AGORA 1.03 Bacillus flexus 27Col1.1E: Butanoate metabolism
Organism: Bacillus flexus 27Col1.1E
14 reactions and 24 genes.

- Acetoacetyl-CoA + acetate <-> acetoacetate + Acetyl-CoA in the cytosol. Acetyl-CoA:acetoacetyl-CoA transferase, reversible, encoded by g.209156.CDS.1537 and g.209156.CDS.1196.
- (R)-3-hydroxybutyrate + NAD+ <-> acetoacetate + H+ + NADH in the cytosol. (R)-3-Hydroxybutanoate:NAD+ oxidoreductase (EC 1.1.1.30), encoded by g.209156.CDS.3437 or g.209156.CDS.4199.
- (R)-Acetoin + CoA + NAD+ <-> acetaldehyde + Acetyl-CoA + H+ + NADH in the cytosol. acetoin dehydrogenase complex, encoded by g.209156.CDS.4591 and g.209156.CDS.4851 and g.209156.CDS.4886 and g.209156.CDS.4173.
- acetate + Butanoyl-CoA <-> Acetyl-CoA + butyrate in the cytosol. Acetyl-CoA:butyrate-CoA transferase, reversible, encoded by g.209156.CDS.1196 and g.209156.CDS.1537.
- ATP + butyrate <-> ADP + Butanoyl phosphate in the cytosol. Butyrate kinase, reversible (EC 2.7.2.7), encoded by g.209156.CDS.2361.
- Butanoyl-CoA + phosphate <-> Butanoyl phosphate + CoA in the cytosol. Phosphate butyryltransferase (EC 2.3.1.19), encoded by g.209156.CDS.2306.
- (S)-2-Acetolactate + H+ -> (R)-Acetoin + CO2 in the cytosol. acetolactate decarboxylase (EC 4.1.1.5), encoded by g.209156.CDS.1249.
- R R 2 3 Butanediol + NAD+ <-> (R)-Acetoin + H+ + NADH in the cytosol. R R butanediol dehydrogenase (EC 1.1.1.4), encoded by g.209156.CDS.4839.
- crotonoyl-CoA(4-) + H+ + NADH <-> Butanoyl-CoA + NAD+ in the cytosol. acyl-CoA dehydrogenase (butanoyl-CoA) (EC 1.3.1.44, 1.3.1.9, 1.3.99.2), encoded by g.209156.CDS.3056 or g.209156.CDS.2906 or g.209156.CDS.3935 or g.209156.CDS.4672 or g.209156.CDS.4949 or g.209156.CDS.4236.
- Hydroxymethylglutaryl-CoA -> acetoacetate + Acetyl-CoA in the cytosol. Hydroxymethylglutaryl-CoA lyase (EC 4.1.3.4), encoded by g.209156.CDS.1280.
- D-Malate + NAD+ -> CO2 + NADH + pyruvate in the cytosol. malate decarboxylating oxidoreductase (decarboxylating) (EC 1.1.1.83), encoded by g.209156.CDS.4576 and g.209156.CDS.4576.
- Acetoacetyl-CoA + H+ + NADPH -> (S)-3-hydroxybutanoyl-CoA(4-) + NADP+ in the cytosol. acetoacetyl-CoA reductase reversible, encoded by (g.209156.CDS.3954 or g.209156.CDS.4824) or (g.209156.CDS.4824 or g.209156.CDS.3954).
- (S,S)-2,3-Butanediol + NAD+ <-> (S)-Acetoin + H+ + NADH in the cytosol. (S,S)-Butane-2,3-diol:NAD+ oxidoreductase, encoded by g.209156.CDS.4839.
- H2O + NADP+ + Succinic semialdehyde <-> 2 H+ + NADPH + Succinate in the cytosol. succinate-semialdehyde dehydrogenase (NADP), reversible, encoded by g.209156.CDS.1243 or g.209156.CDS.177.

Genes: g.209156.CDS.1537, g.209156.CDS.1196, g.209156.CDS.1249, g.209156.CDS.3056, g.209156.CDS.2906, g.209156.CDS.3935, g.209156.CDS.4672, g.209156.CDS.4949, g.209156.CDS.4236, g.209156.CDS.4591, g.209156.CDS.4851, g.209156.CDS.4886, g.209156.CDS.4173, g.209156.CDS.3437, g.209156.CDS.4199, g.209156.CDS.4839, g.209156.CDS.2361, g.209156.CDS.1280, g.209156.CDS.4576, g.209156.CDS.2306, g.209156.CDS.3954, g.209156.CDS.4824, g.209156.CDS.1243, g.209156.CDS.177